Klebsiella_variicola_Metacyc (JunGeng/Microbiota-D3): thiamine salvage IV (yeast)
Organism: Klebsiella variicola
4 reactions and 4 genes.

1. hydroxyethylthiazole kinase (THIAZOLSYN3-RXN), EC 2.7.1.50
   ATP + 5-(2-hydroxyethyl)-4-methylthiazole => ADP + H+ + 4-methyl-5-(2-phosphooxyethyl)thiazole  (system)
   Genes: WP_012967567.1

2. TMP diphosphorylase;thiamine-phosphate diphosphorylase;thiamine monophosphate pyrophosphorylase;thiamine phosphate synthase (THI-P-SYN-RXN), EC 2.5.1.3
   4-amino-2-methyl-5-(diphosphooxymethyl)pyrimidine + H+ + 4-methyl-5-(2-phosphooxyethyl)thiazole => diphosphate + thiamine phosphate  (system)
   Genes: WP_032734021.1

3. HMP kinase;4-amino-2-methyl-5-hydroxymethylpyrimidine kinase;hydroxymethylpyrimidine (HMP) kinase (OHMETPYRKIN-RXN), EC 2.7.1.49
   ATP + 4-amino-2-methyl-5-pyrimidinemethanol => ADP + 4-amino-2-methyl-5-(phosphooxymethyl)pyrimidine + H+  (system)
   Genes: WP_012540940.1 or WP_040968737.1

4. 4-amino-2-methyl-5-phosphomethylpyrimidine kinase;HMP-P kinase;4-amino-2-methyl-5-hydroxymethylpyrimidine phosphate kinase;hydroxymethylpyrimidine phosphate (HMP-P) kinase (PYRIMSYN3-RXN), EC 2.7.4.7
   4-amino-2-methyl-5-(phosphooxymethyl)pyrimidine + ATP => ADP + 4-amino-2-methyl-5-(diphosphooxymethyl)pyrimidine  (system)
   Genes: WP_040968737.1